One subsystem of Shigella_3 (cgj-tang/MAMBO_MCMC_run), a genome-scale metabolic model of Shigella sonnei Ss046: 182 reactions and 273 genes (part 2 of 2).
The model file names no subsystems; reactions are grouped by the subsystem or pathway that their identifiers have in BiGG, VMH, KEGG or MetaCyc, so a group may be only a fragment of its pathway.

reaction | equation | compartment | EC | gene rule | PMID
oligopeptide transporting ATPase | H2O [cytosol_0] + ATP [cytosol_0] + Gly-Gln [extracellular_0] -> ADP [cytosol_0] + Phosphate [cytosol_0] + H+ [cytosol_0] + Gly-Gln [cytosol_0] | several | 3.6.3.23, 3.A.1.5.- | (fig|300269.12.peg.2342) or (fig|300269.12.peg.2344) or (fig|300269.12.peg.2343) or (fig|300269.12.peg.4566) or (fig|300269.12.peg.2346) | -
3-phenylpropionate transport via proton symport, reversible | H+ [extracellular_0] + Phenylpropanoate [extracellular_0] <-> H+ [cytosol_0] + Phenylpropanoate [cytosol_0] | several | - | fig|300269.12.peg.3136 | -
deoxyinosine transport in via proton symport | H+ [extracellular_0] + Deoxyinosine [extracellular_0] <-> H+ [cytosol_0] + Deoxyinosine [cytosol_0] | several | - | fig|300269.12.peg.3843 | -
L arabinose transport via ABC system | H2O [cytosol_0] + ATP [cytosol_0] + L-Arabinose [extracellular_0] -> ADP [cytosol_0] + Phosphate [cytosol_0] + H+ [cytosol_0] + L-Arabinose [cytosol_0] | several | - | (fig|300269.12.peg.2199) or (fig|300269.12.peg.1442) or (fig|300269.12.peg.1443) or (fig|300269.12.peg.1444) | -
ATP phosphohydrolase disaccharide importing | H2O [cytosol_0] + ATP [cytosol_0] + Amylotriose [extracellular_0] -> ADP [cytosol_0] + Phosphate [cytosol_0] + H+ [cytosol_0] + Amylotriose [cytosol_0] | several | 3.6.3.18 | ((fig|300269.12.peg.4990) or (fig|300269.12.peg.4660)) or ((fig|300269.12.peg.4989) and (fig|300269.12.peg.4987) and (fig|300269.12.peg.4985) and (fig|300269.12.peg.4986)) | -
ATP phosphohydrolase vitamin B12 importing | H2O [cytosol_0] + ATP [cytosol_0] + Vitamin B12r [extracellular_0] -> ADP [cytosol_0] + Phosphate [cytosol_0] + H+ [cytosol_0] + Vitamin B12r [cytosol_0] | several | 3.6.3.33 | (fig|300269.12.peg.1733) and (fig|300269.12.peg.1735) and (fig|300269.12.peg.202) | -
D galacturonate transport via proton symport reversible | H+ [extracellular_0] + D-Galacturonate [extracellular_0] <-> H+ [cytosol_0] + D-Galacturonate [cytosol_0] | several | 2.A.1.14.- | (fig|300269.12.peg.3862) or (fig|300269.12.peg.3861) or (fig|300269.12.peg.931) | -
D alanine transport via proton symport | H+ [extracellular_0] + D-Alanine [extracellular_0] <-> H+ [cytosol_0] + D-Alanine [cytosol_0] | several | 2.A.3.1.- | (fig|300269.12.peg.5208) or (unknown gene and (fig|300269.12.peg.5208)) | -
ATP phosphohydrolase polar amino acid importing | H2O [cytosol_0] + ATP [cytosol_0] + L-Aspartate [extracellular_0] -> ADP [cytosol_0] + Phosphate [cytosol_0] + L-Aspartate [cytosol_0] + H+ [cytosol_0] | several | 3.6.3.21 | (fig|300269.12.peg.702) and (fig|300269.12.peg.703) and ((fig|300269.12.peg.4047) or (fig|300269.12.peg.705)) and (fig|300269.12.peg.704) | -
D-galactonate transport via proton symport, reversible | H+ [extracellular_0] + D-Galactonate [extracellular_0] <-> H+ [cytosol_0] + D-Galactonate [cytosol_0] | several | - | (fig|300269.12.peg.5343) or (fig|300269.12.peg.4327) or (fig|300269.12.peg.5344) | -
K importing ATPase | H2O [cytosol_0] + ATP [cytosol_0] + K+ [extracellular_0] -> ADP [cytosol_0] + Phosphate [cytosol_0] + H+ [cytosol_0] + K+ [cytosol_0] | several | 3.6.3.10, 3.6.3.12, 7.2.2.d | (fig|300269.12.peg.743) or (fig|300269.12.peg.744) or (fig|300269.12.peg.742) | -
monosaccharide transporting ATPase | H2O [cytosol_0] + ATP [cytosol_0] + Thyminose [extracellular_0] -> ADP [cytosol_0] + Phosphate [cytosol_0] + H+ [cytosol_0] + Thyminose [cytosol_0] | several | 3.6.3.17 | (fig|300269.12.peg.4665) and (fig|300269.12.peg.4664) and (fig|300269.12.peg.4666) and ((fig|300269.12.peg.4667) or (fig|300269.12.peg.4668)) | -
Maltose-ABC transport | H2O [cytosol_0] + ATP [cytosol_0] + Maltose [extracellular_0] -> ADP [cytosol_0] + Phosphate [cytosol_0] + H+ [cytosol_0] + Maltose [cytosol_0] | several | 3.6.3.18, 3.6.3.19, 3.A.1.1.- | ((fig|300269.12.peg.4660) or (fig|300269.12.peg.4990)) or (fig|300269.12.peg.4989) or (fig|300269.12.peg.2199) or ((fig|300269.12.peg.4985) and (fig|300269.12.peg.4986) and (fig|300269.12.peg.4987)) | -
L-lactate reversible transport via proton symport | H+ [extracellular_0] + L-Lactate [extracellular_0] <-> H+ [cytosol_0] + L-Lactate [cytosol_0] | several | - | fig|300269.12.peg.4511 | -
Arsenate transporter | Arsenate [cytosol_0] -> Arsenate [extracellular_0] | several | - | fig|300269.12.peg.4438 | -
ATP phosphohydrolase polar amino acid importing | H2O [cytosol_0] + ATP [cytosol_0] + L-Glutamate [extracellular_0] -> ADP [cytosol_0] + Phosphate [cytosol_0] + L-Glutamate [cytosol_0] + H+ [cytosol_0] | several | 3.6.3.21 | (fig|300269.12.peg.704) and ((fig|300269.12.peg.705) or (fig|300269.12.peg.4047)) and (fig|300269.12.peg.703) and (fig|300269.12.peg.702) | -
Inorganic phosphate transporter | Phosphate [cytosol_0] + H+ [cytosol_0] -> Phosphate [extracellular_0] + H+ [extracellular_0] | several | 2.A.20.-.- | (fig|300269.12.peg.3728) or (fig|300269.12.peg.4426) | -
D galactarte transport via proton symport reversible | H+ [extracellular_0] + D-Mucic acid [extracellular_0] <-> H+ [cytosol_0] + D-Mucic acid [cytosol_0] | several | 2.A.3.1.- | ((fig|300269.12.peg.3905) or (fig|300269.12.peg.3516)) or (fig|300269.12.peg.3905) | -
L-tryptophan transport in via proton symport | L-Tryptophan [extracellular_0] + H+ [extracellular_0] <-> L-Tryptophan [cytosol_0] + H+ [cytosol_0] | several | 2.A.3.1.- | (fig|300269.12.peg.3935) or (fig|300269.12.peg.139) | -
Malate transport via proton symport (2 H) | 2 H+ [extracellular_0] + L-Malate [extracellular_0] <-> 2 H+ [cytosol_0] + L-Malate [cytosol_0] | several | - | fig|300269.12.peg.4597 | -
formate transport in via proton symport | Formate [extracellular_0] + H+ [extracellular_0] <-> Formate [cytosol_0] + H+ [cytosol_0] | several | - | (fig|300269.12.peg.3086) or (fig|300269.12.peg.3088) or (fig|300269.12.peg.1061) | -
formate dehydrogenase (quinone-8: 2 protons) | Formate [cytosol_0] + 3 H+ [cytosol_0] + Ubiquinone-8 [cytosol_0] -> CO2 [cytosol_0] + 2 H+ [extracellular_0] + Ubiquinol-8 [cytosol_0] | several | 1.2.2.1 | (fig|300269.12.peg.1975) and (fig|300269.12.peg.1976) and (fig|300269.12.peg.4823) and (fig|300269.12.peg.5054) and (fig|300269.12.peg.4824) and (fig|300269.12.peg.4822) and (fig|300269.12.peg.1977) | -
Gly-Try ABC transporters | H2O [cytosol_0] + ATP [cytosol_0] + Gly-Tyr [extracellular_0] -> ADP [cytosol_0] + Phosphate [cytosol_0] + H+ [cytosol_0] + Gly-Tyr [cytosol_0] | several | 3.A.1.5.- | (fig|300269.12.peg.2342) or (fig|300269.12.peg.2344) or (fig|300269.12.peg.2343) or (fig|300269.12.peg.4566) or (fig|300269.12.peg.2346) | -
sulfate transporting ATPase | H2O [cytosol_0] + ATP [cytosol_0] + Sulfate [extracellular_0] -> ADP [cytosol_0] + Phosphate [cytosol_0] + Sulfate [cytosol_0] + H+ [cytosol_0] | several | 3.6.3.25 | (fig|300269.12.peg.3008) or ((fig|300269.12.peg.3020) and (fig|300269.12.peg.3019) and (fig|300269.12.peg.3018) and (fig|300269.12.peg.3017)) | -
ATP phosphohydrolase ferric ion transporting | H2O [cytosol_0] + ATP [cytosol_0] + fe3 [extracellular_0] -> ADP [cytosol_0] + Phosphate [cytosol_0] + H+ [cytosol_0] + fe3 [cytosol_0] | several | 3.6.3.30, 7.2.2.e | unknown gene | -
Proton sodium antiport | H+ [cytosol_0] + Na+ [extracellular_0] <-> H+ [extracellular_0] + Na+ [cytosol_0] | several | - | fig|300269.12.peg.24 | -
Tetradecanoate transport via proton symport | H+ [extracellular_0] + Myristic acid [extracellular_0] <-> H+ [cytosol_0] + Myristic acid [cytosol_0] | several | - | fig|300269.12.peg.2883 | -
D glucarate transport via proton symport reversible | H+ [extracellular_0] + D-Glucarate [extracellular_0] <-> H+ [cytosol_0] + D-Glucarate [cytosol_0] | several | 2.A.3.1.- | ((fig|300269.12.peg.3516) or (fig|300269.12.peg.3905)) or (fig|300269.12.peg.3905) | -
manganese transport in via proton symport | Mn2+ [extracellular_0] + H+ [extracellular_0] -> Mn2+ [cytosol_0] + H+ [cytosol_0] | several | 2.A.55.-.- | fig|300269.12.peg.2994 | -
cobalt transport in/out via permease (no H+) | Co2+ [cytosol_0] <-> Co2+ [extracellular_0] | several | - | (fig|300269.12.peg.4741) or (fig|300269.12.peg.4734) | -
Guanosine ion-coupled transport | H+ [extracellular_0] + Guanosine [extracellular_0] <-> H+ [cytosol_0] + Guanosine [cytosol_0] | several | - | fig|300269.12.peg.3843 | -
Nitrate reductase (Ubiquinol-8) | 2 H+ [cytosol_0] + Nitrate [cytosol_0] + Ubiquinol-8 [cytosol_0] -> H2O [cytosol_0] + 2 H+ [extracellular_0] + Nitrite [cytosol_0] + Ubiquinone-8 [cytosol_0] | several | 1.7.99.4 | (((fig|300269.12.peg.1991) or (fig|300269.12.peg.2358)) and ((fig|300269.12.peg.2360) or (fig|300269.12.peg.1989)) and ((fig|300269.12.peg.2361) or (fig|300269.12.peg.1988)) and ((fig|300269.12.peg.1990) or (fig|300269.12.peg.2359))) or (fig|300269.12.peg.2721) or ((fig|300269.12.peg.2719) and (fig|300269.12.peg.2720) and (fig|300269.12.peg.2717) and (fig|300269.12.peg.2718)) | -
Nitrate reductase (Menaquinol-8) | 2 H+ [cytosol_0] + Nitrate [cytosol_0] + Menaquinol 8 [cytosol_0] <-> H2O [cytosol_0] + 2 H+ [extracellular_0] + Nitrite [cytosol_0] + Menaquinone 8 [cytosol_0] | several | - | (fig|300269.12.peg.4131) or (((fig|300269.12.peg.2361) or (fig|300269.12.peg.1988)) and ((fig|300269.12.peg.2359) or (fig|300269.12.peg.1990)) and ((fig|300269.12.peg.2358) or (fig|300269.12.peg.1991)) and ((fig|300269.12.peg.1989) or (fig|300269.12.peg.2360))) or (fig|300269.12.peg.2721) | -
Hydrogenase (menaquinone8: 2 protons) | 2 H+ [cytosol_0] + H2 [cytosol_0] + Menaquinone 8 [cytosol_0] -> 2 H+ [extracellular_0] + Menaquinol 8 [cytosol_0] | several | 1.18.99.1 | ((fig|300269.12.peg.3738) or (fig|300269.12.peg.1149)) and ((fig|300269.12.peg.3735) or (fig|300269.12.peg.1150)) | -
cytochrome oxidase bd (menaquinol-8: 2 protons) | 0.5 O2 [cytosol_0] + 2 H+ [cytosol_0] + Menaquinol 8 [cytosol_0] -> H2O [cytosol_0] + 2 H+ [extracellular_0] + Menaquinone 8 [cytosol_0] | several | - | (fig|300269.12.peg.476) or ((fig|300269.12.peg.785) or (fig|300269.12.peg.1156)) or (fig|300269.12.peg.474) or ((fig|300269.12.peg.1157) or (fig|300269.12.peg.786)) or (fig|300269.12.peg.771) or (fig|300269.12.peg.473) or (fig|300269.12.peg.475) | -
L-methionine S-oxide transport via ABC system | H2O [cytosol_0] + ATP [cytosol_0] + L-Methionine S-oxide [extracellular_0] -> ADP [cytosol_0] + Phosphate [cytosol_0] + H+ [cytosol_0] + L-Methionine S-oxide [cytosol_0] | several | - | ((fig|300269.12.peg.247) or (fig|300269.12.peg.4291)) and unknown gene and (fig|300269.12.peg.248) | -
chlorideion transport out via diffusion | Cl- [cytosol_0] <-> Cl- [extracellular_0] | several | - | fig|300269.12.peg.2992 | -
Transport of a ketoglutarate extracellular | 2-Oxoglutarate [extracellular_0] + H+ [extracellular_0] <-> 2-Oxoglutarate [cytosol_0] + H+ [cytosol_0] | several | 2.A.1.6.- | fig|300269.12.peg.3254 | -
Mercury (Hg+2) ABC transporter | H2O [cytosol_0] + ATP [cytosol_0] + Hg2+ [cytosol_0] -> ADP [cytosol_0] + Phosphate [cytosol_0] + H+ [cytosol_0] + Hg2+ [extracellular_0] | several | - | (fig|300269.12.peg.542) or (fig|300269.12.peg.4403) | -
oligopeptide transporting ATPase | H2O [cytosol_0] + ATP [cytosol_0] + Ala-Leu [extracellular_0] -> ADP [cytosol_0] + Phosphate [cytosol_0] + H+ [cytosol_0] + Ala-Leu [cytosol_0] | several | 3.6.3.23, 3.A.1.5.- | (fig|300269.12.peg.2342) or (fig|300269.12.peg.2344) or (fig|300269.12.peg.2343) or (fig|300269.12.peg.4566) or (fig|300269.12.peg.2346) | -
ethanolamine transport in/out via proton symport | H+ [extracellular_0] + Aminoethanol [extracellular_0] <-> H+ [cytosol_0] + Aminoethanol [cytosol_0] | several | 2.A.3.5.- | fig|300269.12.peg.3041 | -
oligopeptide transporting ATPase | H2O [cytosol_0] + ATP [cytosol_0] + gly-asp-L [extracellular_0] -> ADP [cytosol_0] + Phosphate [cytosol_0] + H+ [cytosol_0] + gly-asp-L [cytosol_0] | several | 3.6.3.23 | (fig|300269.12.peg.2342) or (fig|300269.12.peg.2344) or (fig|300269.12.peg.2343) or (fig|300269.12.peg.4566) or (fig|300269.12.peg.2346) | -
Fe(III)dicitrate-ABC transport | H2O [cytosol_0] + ATP [cytosol_0] + Fe(III)dicitrate [extracellular_0] -> ADP [cytosol_0] + Phosphate [cytosol_0] + H+ [cytosol_0] + Fe(III)dicitrate [cytosol_0] | several | 3.6.3.34, 7.2.2.r | (fig|300269.12.peg.5291) and (fig|300269.12.peg.5289) | -
phosphate transport inout via three Na symporter | Phosphate [extracellular_0] + 3 Na+ [extracellular_0] <-> Phosphate [cytosol_0] + 3 Na+ [cytosol_0] | several | 2.A.58.-.- | fig|300269.12.peg.4960 | -
Hydrogenase (Demethylmenaquinone-8: 2 protons) | 2 H+ [cytosol_0] + H2 [cytosol_0] + 2-Demethylmenaquinone 8 [cytosol_0] -> 2 H+ [extracellular_0] + 2-Demethylmenaquinol 8 [cytosol_0] | several | 1.18.99.1 | ((fig|300269.12.peg.3738) or (fig|300269.12.peg.1149)) and ((fig|300269.12.peg.3735) or (fig|300269.12.peg.1150)) | -
ATP phosphohydrolase polar amino acid importing | H2O [cytosol_0] + ATP [cytosol_0] + L-Arginine [extracellular_0] -> ADP [cytosol_0] + Phosphate [cytosol_0] + L-Arginine [cytosol_0] + H+ [cytosol_0] | several | 3.6.3.21, 3.A.1.3.- | (fig|300269.12.peg.987) or (fig|300269.12.peg.984) or (fig|300269.12.peg.989) or (fig|300269.12.peg.986) | -
Hypoxanthine ion-coupled transport | H+ [extracellular_0] + HYXN [extracellular_0] <-> H+ [cytosol_0] + HYXN [cytosol_0] | several | - | (fig|300269.12.peg.4296) or (fig|300269.12.peg.3612) or (fig|300269.12.peg.4299) or (fig|300269.12.peg.4210) | -
Dipeptide transport via ABC system (gly-pro-L) | H2O [cytosol_0] + ATP [cytosol_0] + gly-pro-L [extracellular_0] -> ADP [cytosol_0] + Phosphate [cytosol_0] + H+ [cytosol_0] + gly-pro-L [cytosol_0] | several | 3.A.1.5.- | (fig|300269.12.peg.2342) or (fig|300269.12.peg.2344) or (fig|300269.12.peg.2343) or (fig|300269.12.peg.4566) or (fig|300269.12.peg.2346) | -
thiosulfate transport via ABC system | H2O [cytosol_0] + ATP [cytosol_0] + H2S2O3 [extracellular_0] -> ADP [cytosol_0] + Phosphate [cytosol_0] + H+ [cytosol_0] + H2S2O3 [cytosol_0] | several | 3.6.3.25, 7.3.2.d | (fig|300269.12.peg.3020) or (fig|300269.12.peg.3017) | -
maltohexaose transport via ABC system | H2O [cytosol_0] + ATP [cytosol_0] + Maltohexaose [extracellular_0] -> ADP [cytosol_0] + Phosphate [cytosol_0] + H+ [cytosol_0] + Maltohexaose [cytosol_0] | several | - | ((fig|300269.12.peg.4660) or (fig|300269.12.peg.4990)) or (fig|300269.12.peg.4986) or (fig|300269.12.peg.4985) or (fig|300269.12.peg.4989) or (fig|300269.12.peg.4987) | -
Gly-Leu ABC transporters | H2O [cytosol_0] + ATP [cytosol_0] + Gly-Leu [extracellular_0] -> ADP [cytosol_0] + Phosphate [cytosol_0] + H+ [cytosol_0] + Gly-Leu [cytosol_0] | several | 3.A.1.5.- | (fig|300269.12.peg.2342) or (fig|300269.12.peg.2344) or (fig|300269.12.peg.2343) or (fig|300269.12.peg.4566) or (fig|300269.12.peg.2346) | -
TYRt6 | H+ [extracellular_0] + L-Tyrosine [extracellular_0] <-> H+ [cytosol_0] + L-Tyrosine [cytosol_0] | several | 2.A.3.1.- | (fig|300269.12.peg.139) or (fig|300269.12.peg.1434) | -
nonpolar amino acid transporting ATPase | H2O [cytosol_0] + ATP [cytosol_0] + L-Isoleucine [extracellular_0] -> ADP [cytosol_0] + Phosphate [cytosol_0] + H+ [cytosol_0] + L-Isoleucine [cytosol_0] | several | 3.6.3.22 | (fig|300269.12.peg.4386) or (fig|300269.12.peg.4394) or (fig|300269.12.peg.4388) or (fig|300269.12.peg.4387) or (fig|300269.12.peg.4389) | -
potassium transport out via proton antiport | H+ [extracellular_0] + K+ [cytosol_0] <-> H+ [cytosol_0] + K+ [extracellular_0] | several | 2.A.37.-.- | (fig|300269.12.peg.4775) or (fig|300269.12.peg.4062) | -
ABC type manganese permease complex | H2O [cytosol_0] + ATP [cytosol_0] + Mn2+ [extracellular_0] -> ADP [cytosol_0] + Phosphate [cytosol_0] + Mn2+ [cytosol_0] + H+ [cytosol_0] | several | 3.6.3.35, 3.A.1.15.-, 7.2.2.c | (fig|300269.12.peg.2111) and (fig|300269.12.peg.2112) and (fig|300269.12.peg.2110) and (fig|300269.12.peg.2109) | -
O2 transport via diffusion | O2 [extracellular_0] <-> O2 [cytosol_0] | several | - | unknown gene | -
Vitamin ABC transport | H2O [cytosol_0] + ATP [cytosol_0] + Vitamin B12 [extracellular_0] -> ADP [cytosol_0] + Phosphate [cytosol_0] + H+ [cytosol_0] + Vitamin B12 [cytosol_0] | several | - | (fig|300269.12.peg.202) and (fig|300269.12.peg.1735) and (fig|300269.12.peg.1733) | -
Dipeptide transport via ABC system (gly-glu) | H2O [cytosol_0] + ATP [cytosol_0] + gly-glu-L [extracellular_0] -> ADP [cytosol_0] + Phosphate [cytosol_0] + H+ [cytosol_0] + gly-glu-L [cytosol_0] | several | - | (fig|300269.12.peg.2342) or (fig|300269.12.peg.2344) or (fig|300269.12.peg.2343) or (fig|300269.12.peg.4566) or (fig|300269.12.peg.2346) | -
L-valine transport in via proton symport | H+ [extracellular_0] + L-Valine [extracellular_0] <-> H+ [cytosol_0] + L-Valine [cytosol_0] | several | - | fig|300269.12.peg.434 | -
oligopeptide transporting ATPase | H2O [cytosol_0] + ATP [cytosol_0] + Ala-Gln [extracellular_0] -> ADP [cytosol_0] + Phosphate [cytosol_0] + H+ [cytosol_0] + Ala-Gln [cytosol_0] | several | 3.6.3.23, 3.A.1.5.- | (fig|300269.12.peg.2342) or (fig|300269.12.peg.2344) or (fig|300269.12.peg.2343) or (fig|300269.12.peg.4566) or (fig|300269.12.peg.2346) | -
Uracil permease | H+ [extracellular_0] + Uracil [extracellular_0] <-> H+ [cytosol_0] + Uracil [cytosol_0] | several | 2.A.40.-.- | fig|300269.12.peg.3093 | -
ATP phosphohydrolase polar amino acid importing | H2O [cytosol_0] + ATP [cytosol_0] + L-Glutamine [extracellular_0] -> ADP [cytosol_0] + Phosphate [cytosol_0] + L-Glutamine [cytosol_0] + H+ [cytosol_0] | several | 3.6.3.21, 7.4.2.1 | (fig|300269.12.peg.917) and (fig|300269.12.peg.919) and (fig|300269.12.peg.918) | -
Dipeptide transport via ABC system (met-ala) | H2O [cytosol_0] + ATP [cytosol_0] + met-L-ala-L [extracellular_0] -> ADP [cytosol_0] + Phosphate [cytosol_0] + H+ [cytosol_0] + met-L-ala-L [cytosol_0] | several | 3.A.1.5.- | (fig|300269.12.peg.2342) or (fig|300269.12.peg.2344) or (fig|300269.12.peg.2343) or (fig|300269.12.peg.4566) or (fig|300269.12.peg.2346) | -
nonpolar amino acid transporting ATPase | H2O [cytosol_0] + ATP [cytosol_0] + L-Valine [extracellular_0] -> ADP [cytosol_0] + Phosphate [cytosol_0] + H+ [cytosol_0] + L-Valine [cytosol_0] | several | 3.6.3.22 | (fig|300269.12.peg.4386) or (fig|300269.12.peg.4394) or (fig|300269.12.peg.4388) or (fig|300269.12.peg.4387) or (fig|300269.12.peg.4389) | -
Dipeptide transport via ABC system (gly-asn) | H2O [cytosol_0] + ATP [cytosol_0] + gly-asn-L [extracellular_0] -> ADP [cytosol_0] + Phosphate [cytosol_0] + H+ [cytosol_0] + gly-asn-L [cytosol_0] | several | 3.A.1.5.- | (fig|300269.12.peg.2342) or (fig|300269.12.peg.2344) or (fig|300269.12.peg.2343) or (fig|300269.12.peg.4566) or (fig|300269.12.peg.2346) | -
Octadecanoate transport via proton symport | H+ [extracellular_0] + ocdca [extracellular_0] <-> H+ [cytosol_0] + ocdca [cytosol_0] | several | - | fig|300269.12.peg.2883 | -
Potassium uptake | K+ [extracellular_0] <-> K+ [cytosol_0] | several | 1.A.1.-.- | (fig|300269.12.peg.916) or (fig|300269.12.peg.517) or (fig|300269.12.peg.5156) | -
Lactose transport via proton symport | H+ [extracellular_0] + LACT [extracellular_0] <-> H+ [cytosol_0] + LACT [cytosol_0] | several | - | fig|300269.12.peg.342 | -
oligopeptide transporting ATPase | H2O [cytosol_0] + ATP [cytosol_0] + Ala-His [extracellular_0] -> ADP [cytosol_0] + Phosphate [cytosol_0] + H+ [cytosol_0] + Ala-His [cytosol_0] | several | 3.6.3.23, 3.A.1.5.- | (fig|300269.12.peg.2342) or (fig|300269.12.peg.2344) or (fig|300269.12.peg.2343) or (fig|300269.12.peg.4566) or (fig|300269.12.peg.2346) | -
L-rhamnose transport via proton symport | H+ [extracellular_0] + L-Rhamnose [extracellular_0] <-> H+ [cytosol_0] + L-Rhamnose [cytosol_0] | several | - | fig|300269.12.peg.4842 | -
thiamine transport via ABC system | H2O [cytosol_0] + ATP [cytosol_0] + Thiamin [extracellular_0] -> ADP [cytosol_0] + Phosphate [cytosol_0] + H+ [cytosol_0] + Thiamin [cytosol_0] | several | 7.6.2.p | (fig|300269.12.peg.87) and (fig|300269.12.peg.88) and (fig|300269.12.peg.89) | -
PHEt6 | L-Phenylalanine [extracellular_0] + H+ [extracellular_0] <-> L-Phenylalanine [cytosol_0] + H+ [cytosol_0] | several | 2.A.3.1.- | (fig|300269.12.peg.609) and (fig|300269.12.peg.139) | -
Fucose 1-phosphate transport via phosphate antiport | 2 Phosphate [cytosol_0] + L-Fucose 1-phosphate [extracellular_0] <-> 2 Phosphate [extracellular_0] + L-Fucose 1-phosphate [cytosol_0] | several | - | fig|300269.12.peg.4301 | -
CO2 transporter via diffusion | CO2 [extracellular_0] <-> CO2 [cytosol_0] | several | - | unknown gene | -
D-Glucose-ABC transport | H2O [cytosol_0] + ATP [cytosol_0] + D-Glucose [extracellular_0] -> ADP [cytosol_0] + Phosphate [cytosol_0] + D-Glucose [cytosol_0] + H+ [cytosol_0] | several | 7.5.2.- | fig|300269.12.peg.2199 | -
Glucose dehydrogenase (ubiquinone-8 as acceptor) | H2O [cytosol_0] + D-Glucose [cytosol_0] + Ubiquinone-8 [extracellular_0] -> H+ [cytosol_0] + GLCN [cytosol_0] + Ubiquinol-8 [extracellular_0] | several | - | (fig|300269.12.peg.953) or (fig|300269.12.peg.151) | -
Heme transport via ABC system | H2O [cytosol_0] + ATP [cytosol_0] + Heme [extracellular_0] -> ADP [cytosol_0] + Phosphate [cytosol_0] + Heme [cytosol_0] + H+ [cytosol_0] | several | - | unknown gene | -
Transport of succinate extracellular | Succinate [extracellular_0] + H+ [extracellular_0] <-> Succinate [cytosol_0] + H+ [cytosol_0] | several | 2.A.56.-.- | ((fig|300269.12.peg.3697) or (fig|300269.12.peg.5200) or (fig|300269.12.peg.3698)) or (fig|300269.12.peg.667) | -
Succintate transport via proton symport (3 H) | Succinate [extracellular_0] + 3 H+ [extracellular_0] <-> Succinate [cytosol_0] + 3 H+ [cytosol_0] | several | - | (fig|300269.12.peg.5100) and (fig|300269.12.peg.5128) | -
succinate transport via proton symport (2 H) | Succinate [extracellular_0] + 2 H+ [extracellular_0] <-> Succinate [cytosol_0] + 2 H+ [cytosol_0] | several | - | fig|300269.12.peg.4597 | -
Citrate transport via succinate antiport | Succinate [cytosol_0] + Citrate [extracellular_0] <-> Succinate [extracellular_0] + Citrate [cytosol_0] | several | - | (fig|300269.12.peg.3802) or (fig|300269.12.peg.654) | -
NaProline L symporter | L-Proline [extracellular_0] + Na+ [extracellular_0] <-> L-Proline [cytosol_0] + Na+ [cytosol_0] | several | - | fig|300269.12.peg.1225 | -
EX_pro_L_e | L-Proline [cytosol_0] <-> L-Proline [extracellular_0] | several | - | fig|300269.12.peg.5082 | -
L-proline transport in via proton symport | H+ [extracellular_0] + L-Proline [extracellular_0] <-> H+ [cytosol_0] + L-Proline [cytosol_0] | several | - | fig|300269.12.peg.5082 | -
Lysine/Cadaverine antiporter | L-Lysine [extracellular_0] + H+ [extracellular_0] + Cadaverine [cytosol_0] <-> L-Lysine [cytosol_0] + H+ [cytosol_0] + Cadaverine [extracellular_0] | several | - | (fig|300269.12.peg.5121) or (fig|300269.12.peg.5117) | -
L-lysine reversible transport via proton symport | L-Lysine [extracellular_0] + H+ [extracellular_0] <-> L-Lysine [cytosol_0] + H+ [cytosol_0] | several | - | fig|300269.12.peg.2659 | -
L lysine transport out via proton antiport reversible | L-Lysine [cytosol_0] + H+ [extracellular_0] <-> L-Lysine [extracellular_0] + H+ [cytosol_0] | several | - | fig|300269.12.peg.3661 | -
Copper transport via ABC system | H2O [cytosol_0] + ATP [cytosol_0] + Cu2+ [extracellular_0] -> ADP [cytosol_0] + Phosphate [cytosol_0] + Cu2+ [cytosol_0] + H+ [cytosol_0] | several | - | (fig|300269.12.peg.542) or (fig|300269.12.peg.4403) | -
Copper transporting ATPase | H2O [cytosol_0] + ATP [cytosol_0] + Cu2+ [cytosol_0] -> ADP [cytosol_0] + Phosphate [cytosol_0] + Cu2+ [extracellular_0] + H+ [cytosol_0] | several | 3.6.3.-, 3.6.3.4, 3.A.3.-.- | (fig|300269.12.peg.542) or (fig|300269.12.peg.4403) | -
Mg2 importing ATPase | H2O [cytosol_0] + ATP [cytosol_0] + Mg [extracellular_0] -> ADP [cytosol_0] + Phosphate [cytosol_0] + H+ [cytosol_0] + Mg [cytosol_0] | several | 3.6.3.2, 7.2.2.m | unknown gene | -
magnesium transport in/out via permease (no H+) | Mg [cytosol_0] <-> Mg [extracellular_0] | several | 1.A.35.-.- | (fig|300269.12.peg.4734) or (fig|300269.12.peg.4741) | -
monosaccharide transporting ATPase | H2O [cytosol_0] + ATP [cytosol_0] + D-Ribose [extracellular_0] -> ADP [cytosol_0] + Phosphate [cytosol_0] + H+ [cytosol_0] + D-Ribose [cytosol_0] | several | 3.6.3.17 | ((fig|300269.12.peg.4668) or (fig|300269.12.peg.4667)) and (fig|300269.12.peg.4665) and (fig|300269.12.peg.4666) and (fig|300269.12.peg.4664) | -
D-ribose transport out via ABC system | H2O [cytosol_0] + ATP [cytosol_0] + D-Ribose [cytosol_0] -> ADP [cytosol_0] + Phosphate [cytosol_0] + H+ [cytosol_0] + D-Ribose [extracellular_0] | several | 3.A.1.2.- | ((fig|300269.12.peg.4667) or (fig|300269.12.peg.4668)) and (fig|300269.12.peg.4665) and (fig|300269.12.peg.4666) and (fig|300269.12.peg.4664) | -

Subsystem: Transport